One subsystem of SRR9206296.asm1 (Gibbons-Lab/2021_microbiome_course_data), a genome-scale metabolic model of an organism or community that the file does not name: 4 reactions and 2 genes.
The model file names no subsystems; reactions are grouped by the subsystem or pathway that their identifiers have in BiGG, VMH, KEGG or MetaCyc, so a group may be only a fragment of its pathway.

1. Acetyl-CoA synthase (propionate), EC 6.2.1.17
   ATP + Coenzyme A + Propionate (n-C3:0) → AMP + Propanoyl-CoA + Diphosphate  (cytosol)
   Genes: k141_2_173

2. PACPT_1
   Coenzyme A + Propionyladenylate ⇌ AMP + Propanoyl-CoA  (cytosol)
   Genes: k141_2_173

3. Propionyl-CoA carboxylase, EC 6.4.1.3
   ATP + Bicarbonate + Propanoyl-CoA → ADP + H+ + (S)-Methylmalonyl-CoA + Phosphate  (cytosol)
   Genes: k141_49_104

4. APAT_1
   ATP + Propionate (n-C3:0) ⇌ Propionyladenylate + Diphosphate  (cytosol)
   Genes: k141_2_173

Subsystem: Propanoate metabolism